Pyrimidine metabolism in an organism or community that the file does not name
Subsystem of bin48.mdl (vicru93/Community-scale-metabolic-modelling-in-AD), a genome-scale metabolic model of an organism or community that the file does not name. It holds 57 reactions and 66 genes.
The model file names no subsystems; reactions are grouped by the subsystem or pathway that their identifiers have in BiGG, VMH, KEGG or MetaCyc, so a group may be only a fragment of its pathway.

reaction | equation | compartment | EC | gene rule | PMID
rxn00107_c0: ATP:2'-deoxy-5-hydroxymethylcytidine-5'-diphosphate phosphotransferase | ATP + 2'-Deoxy-5-hydroxymethylcytidine-5'-diphosphate → ADP + 2'-Deoxy-5-hydroxymethylcytidine-5'-triphosphate | cytosol | 2.7.4.6 | bin48.fa_assembly.RAST.CDS.245 and bin48.fa_assembly.RAST.CDS.245_mRNA | -
rxn01218_c0: 2'-Deoxycytidine 5'-monophosphate phosphohydrolase | H2O + dCMP → Phosphate + Deoxycytidine | cytosol | 3.1.3.-, 3.1.3.5 | (bin48.fa_assembly.RAST.CDS.1816 and bin48.fa_assembly.RAST.CDS.1106 and bin48.fa_assembly.RAST.CDS.1816_mRNA and bin48.fa_assembly.RAST.CDS.1106_mRNA and bin48.fa_assembly.RAST.CDS.2909_mRNA and bin48.fa_assembly.RAST.CDS.2909) or (bin48.fa_assembly.RAST.CDS.116 and bin48.fa_assembly.RAST.CDS.116_mRNA) | -
rxn01800_c0: Deoxycytidine aminohydrolase | H2O + H+ + Deoxycytidine → NH3 + Deoxyuridine | cytosol | 3.5.4.5, 3.5.4.14 | bin48.fa_assembly.RAST.CDS.1635 and bin48.fa_assembly.RAST.CDS.1635_mRNA | -
rxn01518_c0: ATP:deoxyuridine 5'-phosphotransferase | ATP + Deoxyuridine → ADP + H+ + dUMP | cytosol | 2.7.1.21 | bin48.fa_assembly.RAST.CDS.2323_mRNA and bin48.fa_assembly.RAST.CDS.2323 | -
rxn01517_c0: ATP:dUMP phosphotransferase | ATP + H+ + dUMP ⇌ ADP + dUDP | cytosol | 2.7.4.4, 2.7.4.9 | bin48.fa_assembly.RAST.CDS.2096_mRNA and bin48.fa_assembly.RAST.CDS.2096 | -
rxn01706_c0: dUTP:cytidine 5'-phosphotransferase | dUTP + Cytidine ⇌ CMP + H+ + dUDP | cytosol | 2.7.1.48 | (bin48.fa_assembly.RAST.CDS.1574 and bin48.fa_assembly.RAST.CDS.1574_mRNA) or (bin48.fa_assembly.RAST.CDS.1464 and bin48.fa_assembly.RAST.CDS.1464_mRNA) | -
rxn01678_c0: ATP:dUDP phosphotransferase | ATP + dUDP ⇌ ADP + dUTP | cytosol | 2.7.4.6 | bin48.fa_assembly.RAST.CDS.245 and bin48.fa_assembly.RAST.CDS.245_mRNA | -
rxn01679_c0: dUTP:uridine 5'-phosphotransferase | Uridine + dUTP ⇌ H+ + UMP + dUDP | cytosol | 2.7.1.48 | (bin48.fa_assembly.RAST.CDS.1574 and bin48.fa_assembly.RAST.CDS.1574_mRNA) or (bin48.fa_assembly.RAST.CDS.1464 and bin48.fa_assembly.RAST.CDS.1464_mRNA) | -
rxn01129_c0: dATP:uridine 5'-phosphotransferase | dATP + Uridine ⇌ H+ + UMP + dADP | cytosol | 2.7.1.48 | (bin48.fa_assembly.RAST.CDS.1574 and bin48.fa_assembly.RAST.CDS.1574_mRNA) or (bin48.fa_assembly.RAST.CDS.1464 and bin48.fa_assembly.RAST.CDS.1464_mRNA) | -
rxn00708_c0: Uridine 5'-monophosphate phosphohydrolase | H2O + UMP → Phosphate + Uridine | cytosol | 3.1.3.5 | (bin48.fa_assembly.RAST.CDS.1816 and bin48.fa_assembly.RAST.CDS.1106 and bin48.fa_assembly.RAST.CDS.1816_mRNA and bin48.fa_assembly.RAST.CDS.1106_mRNA and bin48.fa_assembly.RAST.CDS.2909_mRNA and bin48.fa_assembly.RAST.CDS.2909) or (bin48.fa_assembly.RAST.CDS.116 and bin48.fa_assembly.RAST.CDS.116_mRNA) | -
rxn01516_c0: dTTP:uridine 5'-phosphotransferase | Uridine + TTP → H+ + UMP + dTDP | cytosol | 2.7.1.48 | (bin48.fa_assembly.RAST.CDS.1574 and bin48.fa_assembly.RAST.CDS.1574_mRNA) or (bin48.fa_assembly.RAST.CDS.1464 and bin48.fa_assembly.RAST.CDS.1464_mRNA) | -
rxn01370_c0: dGTP:uridine 5'-phosphotransferase | dGTP + Uridine ⇌ H+ + UMP + dGDP | cytosol | 2.7.1.48 | (bin48.fa_assembly.RAST.CDS.1574 and bin48.fa_assembly.RAST.CDS.1574_mRNA) or (bin48.fa_assembly.RAST.CDS.1464 and bin48.fa_assembly.RAST.CDS.1464_mRNA) | -
rxn00119_c0: ATP:UMP phosphotransferase | ATP + H+ + UMP ⇌ ADP + UDP | cytosol | 2.7.4.14, 2.7.4.22, 2.7.4.4 | bin48.fa_assembly.RAST.CDS.1971 | -
rxn01674_c0: dCTP:uridine 5'-phosphotransferase | Uridine + dCTP ⇌ H+ + UMP + dCDP | cytosol | 2.7.1.48 | (bin48.fa_assembly.RAST.CDS.1574 and bin48.fa_assembly.RAST.CDS.1574_mRNA) or (bin48.fa_assembly.RAST.CDS.1464 and bin48.fa_assembly.RAST.CDS.1464_mRNA) | -
rxn00715_c0: ITP:uridine 5'-phosphotransferase | ITP + Uridine ⇌ H+ + IDP + UMP | cytosol | 2.7.1.48 | bin48.fa_assembly.RAST.CDS.1574 and bin48.fa_assembly.RAST.CDS.1574_mRNA | -
rxn00707_c0: ITP:cytidine 5'-phosphotransferase | ITP + Cytidine ⇌ CMP + H+ + IDP | cytosol | 2.7.1.48 | bin48.fa_assembly.RAST.CDS.1574 and bin48.fa_assembly.RAST.CDS.1574_mRNA | -
rxn01673_c0: ATP:dCDP phosphotransferase | ATP + dCDP ⇌ ADP + dCTP | cytosol | 2.7.4.6 | bin48.fa_assembly.RAST.CDS.245 and bin48.fa_assembly.RAST.CDS.245_mRNA | -
rxn01705_c0: dCTP:cytidine 5'-phosphotransferase | dCTP + Cytidine ⇌ CMP + H+ + dCDP | cytosol | 2.7.1.48 | (bin48.fa_assembly.RAST.CDS.1574 and bin48.fa_assembly.RAST.CDS.1574_mRNA) or (bin48.fa_assembly.RAST.CDS.1464 and bin48.fa_assembly.RAST.CDS.1464_mRNA) | -
rxn01510_c0: dGTP:cytidine 5'-phosphotransferase | dGTP + Cytidine ⇌ CMP + H+ + dGDP | cytosol | 2.7.1.48 | (bin48.fa_assembly.RAST.CDS.1574 and bin48.fa_assembly.RAST.CDS.1574_mRNA) or (bin48.fa_assembly.RAST.CDS.1464 and bin48.fa_assembly.RAST.CDS.1464_mRNA) | -
rxn01512_c0: ATP:dTDP phosphotransferase | ATP + dTDP ⇌ ADP + TTP | cytosol | 2.7.4.6 | bin48.fa_assembly.RAST.CDS.245 and bin48.fa_assembly.RAST.CDS.245_mRNA | -
rxn01515_c0: dTTP:cytidine 5'-phosphotransferase | TTP + Cytidine → CMP + H+ + dTDP | cytosol | 2.7.1.48 | (bin48.fa_assembly.RAST.CDS.1574 and bin48.fa_assembly.RAST.CDS.1574_mRNA) or (bin48.fa_assembly.RAST.CDS.1464 and bin48.fa_assembly.RAST.CDS.1464_mRNA) | -
rxn01513_c0: ATP:dTMP phosphotransferase | ATP + H+ + dTMP ⇌ ADP + dTDP | cytosol | 2.7.4.12, 2.7.4.9, 2.7.4.13 | bin48.fa_assembly.RAST.CDS.2096_mRNA and bin48.fa_assembly.RAST.CDS.2096 | -
rxn00712_c0: UTP:uridine 5'-phosphotransferase | UTP + Uridine → UDP + H+ + UMP | cytosol | 2.7.1.48 | (bin48.fa_assembly.RAST.CDS.1574 and bin48.fa_assembly.RAST.CDS.1574_mRNA) or (bin48.fa_assembly.RAST.CDS.1464 and bin48.fa_assembly.RAST.CDS.1464_mRNA) | -
rxn01366_c0: Uridine:phosphate alpha-D-ribosyltransferase | Phosphate + Uridine ⇌ Uracil + Ribose 1-phosphate | cytosol | 2.4.2.3, 2.4.2.2 | bin48.fa_assembly.RAST.CDS.1536 and bin48.fa_assembly.RAST.CDS.1536_mRNA | -
rxn00776_c0: uracil hydro-lyase (adding D-ribose 5-phosphate;pseudouridine-5'-phosphate-forming) | Uracil + ribose-5-phosphate → H2O + Pseudouridine 5'-phosphate | cytosol | 3.2.-.-, 4.2.1.70 | bin48.fa_assembly.RAST.CDS.1176_mRNA and bin48.fa_assembly.RAST.CDS.3184 and bin48.fa_assembly.RAST.CDS.3184_mRNA and bin48.fa_assembly.RAST.CDS.1176 | -
rxn00711_c0: UMP:diphosphate phospho-alpha-D-ribosyltransferase | Uracil + PRPP → PPi + H+ + UMP | cytosol | 2.4.2.9 | bin48.fa_assembly.RAST.CDS.320_mRNA and bin48.fa_assembly.RAST.CDS.320 | -
rxn01799_c0: deoxyuridine:orthophosphate 2-deoxy-D-ribosyltransferase | Phosphate + Deoxyuridine ⇌ Uracil + deoxyribose-1-phosphate | cytosol | 2.4.2.23, 2.4.2.1, 2.4.2.3, 2.4.2.4 | (bin48.fa_assembly.RAST.CDS.1634_mRNA and bin48.fa_assembly.RAST.CDS.1634) or (bin48.fa_assembly.RAST.CDS.1536 and bin48.fa_assembly.RAST.CDS.1536_mRNA) | -
rxn01146_c0: thymidine:phosphate deoxy-alpha-D-ribosyltransferase | Phosphate + Thymidine ⇌ Thymine + deoxyribose-1-phosphate | cytosol | 2.4.2.2, 2.4.2.4 | bin48.fa_assembly.RAST.CDS.1536 and bin48.fa_assembly.RAST.CDS.1536_mRNA | -
rxn01648_c0: Cytidine:orthophosphate alpha-D-ribosyltransferase | Phosphate + Cytidine ⇌ Cytosine + Ribose 1-phosphate | cytosol | 2.4.2.2 | bin48.fa_assembly.RAST.CDS.1536 and bin48.fa_assembly.RAST.CDS.1536_mRNA | -
rxn00713_c0: GTP:uridine 5'-phosphotransferase | GTP + Uridine → GDP + H+ + UMP | cytosol | 2.7.1.48 | bin48.fa_assembly.RAST.CDS.1574 and bin48.fa_assembly.RAST.CDS.1574_mRNA | -
rxn00709_c0: ATP:uridine 5'-phosphotransferase | ATP + Uridine → ADP + H+ + UMP | cytosol | 2.7.1.48 | bin48.fa_assembly.RAST.CDS.1574 and bin48.fa_assembly.RAST.CDS.1574_mRNA | -
rxn01128_c0: dATP:cytidine 5'-phosphotransferase | dATP + Cytidine ⇌ CMP + H+ + dADP | cytosol | 2.7.1.48 | (bin48.fa_assembly.RAST.CDS.1574 and bin48.fa_assembly.RAST.CDS.1574_mRNA) or (bin48.fa_assembly.RAST.CDS.1464 and bin48.fa_assembly.RAST.CDS.1464_mRNA) | -
rxn01519_c0: dUTP nucleotidohydrolase | H2O + dUTP → PPi + 2 H+ + dUMP | cytosol | 3.6.1.19, 3.6.1.23 | bin48.fa_assembly.RAST.CDS.655_mRNA and bin48.fa_assembly.RAST.CDS.655 | -
rxn01521_c0: 2'-Deoxyuridine 5'-monophosphate phosphohydrolase | H2O + dUMP → Phosphate + Deoxyuridine | cytosol | 3.1.3.5 | (bin48.fa_assembly.RAST.CDS.1816 and bin48.fa_assembly.RAST.CDS.1106 and bin48.fa_assembly.RAST.CDS.1816_mRNA and bin48.fa_assembly.RAST.CDS.1106_mRNA and bin48.fa_assembly.RAST.CDS.2909_mRNA and bin48.fa_assembly.RAST.CDS.2909) or (bin48.fa_assembly.RAST.CDS.116 and bin48.fa_assembly.RAST.CDS.116_mRNA) | -
rxn37797_c0: RXN-8850 | NADPH + H+ + 5-10-Methylenetetrahydrofolate + dUMP ⇌ NADP + Tetrahydrofolate + dTMP | cytosol | 2.1.1.148 | bin48.fa_assembly.RAST.CDS.3233_mRNA and bin48.fa_assembly.RAST.CDS.3233 | -
rxn01145_c0: Thymidylate 5'-phosphohydrolase | H2O + dTMP → Phosphate + Thymidine | cytosol | 3.1.3.35, 3.1.3.5 | (bin48.fa_assembly.RAST.CDS.1816 and bin48.fa_assembly.RAST.CDS.1106 and bin48.fa_assembly.RAST.CDS.1816_mRNA and bin48.fa_assembly.RAST.CDS.1106_mRNA and bin48.fa_assembly.RAST.CDS.2909_mRNA and bin48.fa_assembly.RAST.CDS.2909) or (bin48.fa_assembly.RAST.CDS.116 and bin48.fa_assembly.RAST.CDS.116_mRNA) | -
rxn01143_c0: ATP:thymidine 5'-phosphotransferase | ATP + Thymidine → ADP + H+ + dTMP | cytosol | 2.7.1.21 | bin48.fa_assembly.RAST.CDS.2323_mRNA and bin48.fa_assembly.RAST.CDS.2323 | -
rxn01217_c0: dCMP aminohydrolase | H2O + H+ + dCMP → NH3 + dUMP | cytosol | 3.5.4.12 | bin48.fa_assembly.RAST.CDS.2093 | -
rxn01465_c0: (S)-Dihydroorotate amidohydrolase | H2O + S-Dihydroorotate ⇌ H+ + N-Carbamoyl-L-aspartate | cytosol | 3.5.2.3 | bin48.fa_assembly.RAST.CDS.322_mRNA and bin48.fa_assembly.RAST.CDS.322 and bin48.fa_assembly.RAST.CDS.2560 and bin48.fa_assembly.RAST.CDS.2560_mRNA | -
rxn00363_c0: Cytidine-5'-monophosphate phosphohydrolase | H2O + CMP → Phosphate + Cytidine | cytosol | 3.1.3.91, 3.1.3.5 | (bin48.fa_assembly.RAST.CDS.1816 and bin48.fa_assembly.RAST.CDS.1106 and bin48.fa_assembly.RAST.CDS.1816_mRNA and bin48.fa_assembly.RAST.CDS.1106_mRNA and bin48.fa_assembly.RAST.CDS.2909_mRNA and bin48.fa_assembly.RAST.CDS.2909) or (bin48.fa_assembly.RAST.CDS.116 and bin48.fa_assembly.RAST.CDS.116_mRNA) | -
rxn00369_c0: GTP:cytidine 5'-phosphotransferase | GTP + Cytidine → GDP + CMP + H+ | cytosol | 2.7.1.-, 2.7.1.48 | bin48.fa_assembly.RAST.CDS.1574 and bin48.fa_assembly.RAST.CDS.1574_mRNA | -
rxn00365_c0: ATP:cytidine 5'-phosphotransferase | ATP + Cytidine → ADP + CMP + H+ | cytosol | 2.7.1.-, 2.7.1.213, 2.7.1.48 | bin48.fa_assembly.RAST.CDS.1574 and bin48.fa_assembly.RAST.CDS.1574_mRNA | -
rxn00368_c0: UTP:cytidine 5'-phosphotransferase | UTP + Cytidine → UDP + CMP + H+ | cytosol | 2.7.1.48 | bin48.fa_assembly.RAST.CDS.1574 and bin48.fa_assembly.RAST.CDS.1574_mRNA | -
rxn01368_c0: Cytidine aminohydrolase | H2O + H+ + Cytidine → NH3 + Uridine | cytosol | 3.5.4.5 | bin48.fa_assembly.RAST.CDS.1635 and bin48.fa_assembly.RAST.CDS.1635_mRNA | -
rxn00414_c0: hydrogen-carbonate:L-glutamine amido-ligase (ADP-forming, carbamate-phosphorylating) | H2O + 2 ATP + L-Glutamine + H2CO3 → 2 ADP + Phosphate + L-Glutamate + 2 H+ + Carbamoylphosphate | cytosol | 6.3.5.5 | bin48.fa_assembly.RAST.CDS.550 and bin48.fa_assembly.RAST.CDS.551 and bin48.fa_assembly.RAST.CDS.550_mRNA and bin48.fa_assembly.RAST.CDS.1732_mRNA and bin48.fa_assembly.RAST.CDS.551_mRNA and bin48.fa_assembly.RAST.CDS.3195_mRNA and bin48.fa_assembly.RAST.CDS.1732 and bin48.fa_assembly.RAST.CDS.3195 | -
rxn01018_c0: Carbamoyl-phosphate:L-aspartate carbamoyltransferase | L-Aspartate + Carbamoylphosphate → Phosphate + H+ + N-Carbamoyl-L-aspartate | cytosol | 2.1.3.2 | bin48.fa_assembly.RAST.CDS.321_mRNA and bin48.fa_assembly.RAST.CDS.321 | -
rxn01361_c0: (S)-dihydroorotate:NAD+ oxidoreductase | NAD + S-Dihydroorotate ⇌ NADH + H+ + Orotate | cytosol | 1.3.1.14, 1.3.3.2 | (bin48.fa_assembly.RAST.CDS.1729_mRNA and bin48.fa_assembly.RAST.CDS.1729) or (bin48.fa_assembly.RAST.CDS.1730_mRNA and bin48.fa_assembly.RAST.CDS.1730) | -
rxn01362_c0: Orotidine-5'-phosphate:diphosphate phospho-alpha-D-ribosyl-transferase | PRPP + Orotate → PPi + H+ + Orotidylic acid | cytosol | 2.4.2.10 | bin48.fa_assembly.RAST.CDS.1731 and bin48.fa_assembly.RAST.CDS.1731_mRNA | -
rxn00710_c0: orotidine-5'-phosphate carboxy-lyase (UMP-forming) | H+ + Orotidylic acid → CO2 + UMP | cytosol | 4.1.1.23 | bin48.fa_assembly.RAST.CDS.1728_mRNA and bin48.fa_assembly.RAST.CDS.1728 | -
rxn00409_c0: ATP:CDP phosphotransferase | ATP + CDP ⇌ ADP + CTP | cytosol | 2.7.4.6 | bin48.fa_assembly.RAST.CDS.245 and bin48.fa_assembly.RAST.CDS.245_mRNA | -
rxn00367_c0: CTP diphosphohydrolase (diphosphate-forming) | H2O + CTP → PPi + CMP + 2 H+ | cytosol | 3.6.1.-, 3.6.1.65, 3.6.1.8 | bin48.fa_assembly.RAST.CDS.329_mRNA and bin48.fa_assembly.RAST.CDS.329 | -
rxn00117_c0: ATP:UDP phosphotransferase | ATP + UDP ⇌ ADP + UTP | cytosol | 2.7.4.6 | bin48.fa_assembly.RAST.CDS.245 and bin48.fa_assembly.RAST.CDS.245_mRNA | -
rxn00463_c0: Uridine triphosphate pyrophosphohydrolase | H2O + UTP → PPi + 2 H+ + UMP | cytosol | 3.6.1.8, 3.6.1.19 | bin48.fa_assembly.RAST.CDS.329_mRNA and bin48.fa_assembly.RAST.CDS.329 | -
rxn00412_c0: UTP:L-glutamine amido-ligase (ADP-forming) | H2O + ATP + L-Glutamine + UTP → ADP + Phosphate + L-Glutamate + CTP + 2 H+ | cytosol | 6.3.4.2 | bin48.fa_assembly.RAST.CDS.644_mRNA and bin48.fa_assembly.RAST.CDS.644 | -
rxn00410_c0: UTP:ammonia ligase(ADP-forming) | ATP + NH3 + UTP → ADP + Phosphate + CTP + 2 H+ | cytosol | 6.3.4.2 | bin48.fa_assembly.RAST.CDS.644_mRNA and bin48.fa_assembly.RAST.CDS.644 | -
rxn05289_c0: NADPH:oxidized-thioredoxin oxidoreductase | NADPH + H+ + trdox ⇌ NADP + trdrd | cytosol | 1.8.1.9, 1.6.4.5 | bin48.fa_assembly.RAST.CDS.442_mRNA and bin48.fa_assembly.RAST.CDS.2499 and bin48.fa_assembly.RAST.CDS.2499_mRNA and bin48.fa_assembly.RAST.CDS.442 | -
rxn06076_c0: 2'-Deoxycytidine diphosphate:oxidized-thioredoxin 2'-oxidoreductase | CDP + trdrd → H2O + dCDP + trdox | cytosol | 1.17.4.1 | - | -